# Nicotinate and nicotinamide metabolism - Lactobacillus helveticus R0052
KEGG pathway lhr00760
Organism: Lactobacillus helveticus R0052 (Prokaryotes > Bacteria > Bacilli > Lactobacillus)
Genes are placed on KEGG's reference pathway by orthology. The organism may not use every step.
Class: Metabolism > Metabolism of cofactors and vitamins

[NAD biosynthesis, aspartate => quinolinate => NAD (module M00115, partly present)]
(1) L-Aspartate => Iminoaspartate. Reaction R00481 or R07410 or R07407. No gene is listed for this step.
(2) Iminoaspartate => Quinolinate. Reaction R04292. No gene is listed for this step.
(3) Quinolinate => Nicotinate D-ribonucleotide. Nicotinate D-ribonucleotide + Diphosphate + CO2 <=> Quinolinate + 5-Phospho-alpha-D-ribose 1-diphosphate (R03348, EC 2.4.2.19). Catalysed by nicotinate-nucleotide pyrophosphorylase (carboxylating): R0052_11065, R0052_11115.
(4) Nicotinate D-ribonucleotide <=> Deamino-NAD+. ATP + Nicotinate D-ribonucleotide <=> Diphosphate + Deamino-NAD+ (R03005, EC 2.7.7.18). Catalysed by nicotinate-nucleotide adenylyltransferase: nadD (R0052_03435).
(5) Deamino-NAD+ => NAD+. ATP + Deamino-NAD+ + Ammonia <=> AMP + Diphosphate + NAD+ (R00189, EC 6.3.1.5). Catalysed by NAD+ synthase: nadE (R0052_09175).

[Further reactions]
* Succinate semialdehyde => Succinate. Succinate semialdehyde + NAD+ + H2O <=> Succinate + NADH + H+ (R00713, EC 1.2.1.16). Catalysed by succinate-semialdehyde dehydrogenase / glutarate-semialdehyde dehydrogenase: R0052_09525.
* Succinate semialdehyde => Succinate. Succinate semialdehyde + NADP+ + H2O <=> Succinate + NADPH + H+ (R00714, EC 1.2.1.16, 1.2.1.79). Catalysed by succinate-semialdehyde dehydrogenase / glutarate-semialdehyde dehydrogenase: R0052_09525.
* Nicotinate D-ribonucleotide <=> Nicotinate. Nicotinate D-ribonucleotide + Diphosphate + ADP + Orthophosphate <=> Nicotinate + 5-Phospho-alpha-D-ribose 1-diphosphate + ATP + H2O + H+ (R01724, EC 6.3.4.21). Catalysed by nicotinate phosphoribosyltransferase: R0052_09180, R0052_03575.
* Nicotinate D-ribonucleotide => Nicotinate D-ribonucleoside. Nicotinate D-ribonucleotide + H2O <=> Nicotinate D-ribonucleoside + Orthophosphate (R03346, EC 3.1.3.5). Catalysed by 5'-nucleotidase: R0052_06030, R0052_03845.
* Nicotinamide D-ribonucleotide <=> NAD+. ATP + Nicotinamide D-ribonucleotide <=> Diphosphate + NAD+ (R00137, EC 2.7.7.18). Catalysed by nicotinate-nucleotide adenylyltransferase: nadD.
* NAD+ => NADP+. ATP + NAD+ <=> ADP + NADP+ (R00104, EC 2.7.1.23). Catalysed by NAD+ kinase: ppnK (R0052_08500).
* NAD+ => Nicotinamide. NAD+ + Histone N6-acetyl-L-lysine + H2O <=> Nicotinamide + Histone-L-lysine + O-Acetyl-ADP-ribose + H+ (R10633, EC 2.3.1.286). Catalysed by NAD-dependent protein deacetylase/lipoamidase: R0052_00710.
* NAD+ => Nicotinamide. NAD+ + Protein N6-acetyl-L-lysine + H2O <=> Nicotinamide + Protein lysine + O-Acetyl-ADP-ribose + H+ (R10634, EC 2.3.1.286). Catalysed by NAD-dependent protein deacetylase/lipoamidase: R0052_00710.
* Nicotinamide D-ribonucleotide => Nicotinamide-beta-riboside. Nicotinamide D-ribonucleotide + H2O <=> Nicotinamide-beta-riboside + Orthophosphate (R02323, EC 3.1.3.5). Catalysed by 5'-nucleotidase: R0052_06030, R0052_03845.
